De Novo Triacylglycerol Biosynthesis TG(a-21:0/i-17:0/22:0) (PW164520)

Organism: Bos taurus
Category: Metabolic
Propagated by homology from PW039447

Summary:
A triglyceride (TG, triacylglycerol, TAG, or triacylglyceride) is an ester derived from glycerol and three fatty acids. Triglycerides are the main constituents of body fat in humans and other animals, as well as vegetable fat. They are also present in the blood to enable the bidirectional transference of adipose fat and blood glucose from the liver, and are a major component of human skin oils. (Wikipedia) De novo biosynthesis of triglycerides is also known as the phosphatidic acid pathway, and it is mainly associated with the liver and adipose tissue. All membrane-localized enzymes are coloured dark green in the image. First, dihydroxyacetone phosphate (or glycerone phosphate) from glycolysis is used by the cytosolic enzyme glycerol-3-phosphate dehydrogenase [NAD(+)] to synthesize sn-glycerol 3-phosphate. Second, the mitochondrial outer membrane enzyme glycerol-3-phosphate acyltransferase esterifies an acyl-group to the sn-1 position of sn-glycerol 3-phosphate to form 1-acyl-sn-glycerol 3-phosphate (lysophosphatidic acid or LPA). The next three steps are localized to the endoplasmic reticulum membrane. The enzyme 1-acyl-sn-glycerol-3-phosphate acyltransferase converts LPA into phosphatidic acid (1,2-diacyl-sn-glycerol 3-phosphate) by esterifying an acyl-group to the sn-2 position of the glycerol backbone. Next, magnesium-dependent phosphatidate phosphatase catalyzes the conversion of phosphatidic acid into diacylglycerol. Last, the enzyme diacylglycerol O-acyltransferase synthesizes triacylglycerol from diacylglycerol and a fatty acyl-CoA.

Reactions among these elements:
1. Dihydroxyacetone phosphate + NADH => Glycerol 3-phosphate + NAD; catalysed by Glycerol-3-phosphate dehydrogenase [NAD(+)], cytoplasmic (GPD1)
2. Anteisoheneicosanoyl-CoA + Glycerol 3-phosphate => Coenzyme A + LysoPA(a-21:0/0:0); catalysed by Glycerol-3-phosphate acyltransferase (GNPAT)
3. LysoPA(a-21:0/0:0) + Isoheptadecanoyl-CoA => Coenzyme A + PA(a-21:0/i-17:0); catalysed by 1-Acyl-sn-glycerol-3-phosphate acyltransferase (AGPAT1)
4. PA(a-21:0/i-17:0) + Water => DG(a-21:0/i-17:0/0:0) + Phosphate; catalysed by Phosphatidate phosphatase
5. DG(a-21:0/i-17:0/0:0) + Docosanoyl-CoA => TG(a-21:0/i-17:0/22:0) + Coenzyme A; catalysed by Diacylglycerol O-acyltransferase

Proteins:
Glycerol-3-phosphate dehydrogenase [NAD(+)], cytoplasmic (GPD1, Q5EA88)

Metabolites:
Anteisoheneicosanoyl-CoA; Coenzyme A; DG(a-21:0/i-17:0/0:0); Dihydroxyacetone phosphate; Docosanoyl-CoA; Glycerol 3-phosphate; Hydrogen Ion; Isoheptadecanoyl-CoA; LysoPA(a-21:0/0:0); NAD; NADH; PA(a-21:0/i-17:0); Phosphate; TG(a-21:0/i-17:0/22:0); Water